D-Glutamine and D-glutamate metabolism in Lactobacillus kefiranofaciens subsp. kefiranofaciens
Subsystem of KBase model GCF_000214785.1, a genome-scale metabolic model of Lactobacillus kefiranofaciens subsp. kefiranofaciens. It holds 3 reactions and 3 genes.
The model file names no subsystems; reactions are grouped by the subsystem or pathway that their identifiers have in BiGG, VMH, KEGG or MetaCyc, so a group may be only a fragment of its pathway.

reaction | equation | compartment | EC | gene rule | PMID
UDP-N-acetylmuramate:L-alanine ligase (ADP-forming) | ATP + L-Alanine + UDP-MurNAc => ADP + Phosphate + H+ + UDP-N-acetylmuramoyl-L-alanine | cytosol | 6.3.2.8 | WANG_RS01405 | -
UDP-N-acetylmuramoyl-L-alanine:D-glutamate ligase(ADP-forming) | ATP + D-Glutamate + UDP-N-acetylmuramoyl-L-alanine => ADP + Phosphate + H+ + UDP-N-acetylmuramoyl-L-alanyl-D-glutamate | cytosol | 6.3.2.9 | WANG_RS04585 | -
glutamate racemase | L-Glutamate <=> D-Glutamate | cytosol | 5.1.1.3 | WANG_RS00665 | -